Cardiolipin Biosynthesis CL(12:0/12:0/15:1(11Z)/27:1(11Z)) (SMP0005143, PW005941)

Organism: Saccharomyces cerevisiae
Category: Metabolic

Description
The biosynthesis of cardiolipin (CL) begins in the endoplasmic reticulum. Glycerone phosphate interacts with an NADPH resulting in the release of NADP and glycerol 3-phosphate. Glycerol 3-phosphate reacts with glycerol-3-phosphate O-acyltransferase resulting in the release of 1-acyl-sn-glycerol 3-phosphate (lysophosphatidic acid or LysoPA). The resulting compound reacts with an acyl-CoA via lysophosphatidate acyltransferase, resulting in the release of a phosphatidic acid (PA or 1,2-diacyl-sn-glycerol 3-phosphate). Phosphatidic acid is transported to the mitochondrial outer membrane. Once in, it gets transported into the mitochondrial inner membrane. The phosphatidic acid reacts with cytidine triphosphate through a phosphatidate cytidyltransferase resulting in the release of a CDP-diacylglycerol (CDP-DG). The resulting compound reacts with a glycerol 3-phosphate through a CDP-diacylglycerol-glycerol-3-phosphate 3-phosphatidyltransferase resulting in the release of cytidine monophosphate and phosphatidylglycerophosphate (PGP). PGP reacts with phosphatidylglycerophosphatase GEP4 resulting in the release of phosphatidylglycerol (PG). PG reacts with a CDP-DG through a cardiolipin synthase resulting in the release of CL and cytidine monophosphate. Cardiolipin remodelling begins with the removal of an acyl chain to form 1-monolysocardiolipin (1-MLCL) via the lipase Cld1p. This is followed by the enzyme Taz1p transferring an acyl chain from a phospholipid (e.g. phosphatidylcholine) to reform cardiolipin.

Proteins
Glycerol-3-phosphate O-acyltransferase 2 (GPT2, P36148); Glycerol-3-phosphate O-acyltransferase 1 (SCT1, P32784); acyl-CoA:lyso-phospholipid acyltransferase (ALE1, Q08548); Probable 1-acyl-sn-glycerol-3-phosphate acyltransferase (SLC1, P33333); Lipase 4 (TGL4, P36165); Lysophosphatidic acid:oleoyl-CoA acyltransferase 1 (LOA1, Q06508); Lipase 5 (TGL5, Q12043); CDP-diacylglycerol--glycerol-3-phosphate 3-phosphatidyltransferase (PGS1, P25578); Phosphatidate cytidylyltransferase, mitochondrial (TAM41, P53230); Phosphatidylglycerophosphatase GEP4, mitochondrial (GEP4, P38812); Protein UPS1, mitochondrial (UPS1, Q05776); Mitochondrial distribution and morphology protein 34 (MDM34, P53083); Phosphatidate cytidylyltransferase (CDS1, P38221); Mitochondrial distribution and morphology protein 35 (MDM35, O60200); Maintenance of mitochondrial morphology protein 1 (MMM1, P41800); Mitochondrial distribution and morphology protein 10 (MDM10, P18409); Mitochondrial distribution and morphology protein 12 (MDM12, Q92328); Cardiolipin synthase (CMP-forming) (CRD1, Q07560); lipase Cldp1 (CENPK1137D_3078, N1P9W4); transacylase Taz1p (CENPK1137D_1833, N1NWI7)

Metabolites
(2E)-Hexadecenoyl-CoA; 1-MLCL(0:0/16:0/16:0/16:0); 1-palmitoylglycerol 3-phosphate; 2-MLCL(16:0/16:0/16:0/0:0); CDP-DG(12:0/12:0); CDP-DG(15:1(11Z)/27:1(11Z)); CL(12:0/12:0/15:1(11Z)/27:1(11Z)); Coenzyme A; Cytidine monophosphate; Cytidine triphosphate; Glycerol 3-phosphate; Glycerone phosphate; Hydrogen Ion; NADP; NADPH; PA(12:0/12:0); PG(12:0/12:0); PGP(12:0/12:0); Palmityl-CoA; Phosphate; Pyrophosphate; Water

Reactions
1. Hydrogen Ion + Glycerone phosphate + NADPH => NADP + Glycerol 3-phosphate
2. (2E)-Hexadecenoyl-CoA + Glycerol 3-phosphate => Coenzyme A + 1-palmitoylglycerol 3-phosphate; enzyme: Glycerol-3-phosphate O-acyltransferase (GPT2, SCT1)
3. Palmityl-CoA + 1-palmitoylglycerol 3-phosphate => Coenzyme A + PA(12:0/12:0); enzyme: oleoyl-CoA: lysophosphatidate acyltransferase (LOA1, ALE1, TGL4, SLC1, TGL5)
4. Transport: PA(12:0/12:0) [Endoplasmic Reticulum] => PA(12:0/12:0) [Mitochondrial Outer Membrane]; transporter: ERMES COMPLEX (MMM1, MDM12, MDM10, MDM34)
5. Transport: PA(12:0/12:0) [Mitochondrial Outer Membrane] => PA(12:0/12:0) [Inner Membrane]; transporter: Ups1/Mdm35p heterodimer (UPS1, MDM35)
6. Cytidine triphosphate + Hydrogen Ion + PA(12:0/12:0) => CDP-DG(12:0/12:0) + Pyrophosphate; enzyme: Phosphatidate cytidylyltransferase (CDS1, TAM41); EC 2.7.7.41
7. CDP-DG(12:0/12:0) + Glycerol 3-phosphate => Cytidine monophosphate + PGP(12:0/12:0) + Hydrogen Ion; enzyme: CDP-diacylglycerol--glycerol-3-phosphate 3-phosphatidyltransferase (PGS1); EC 2.7.8.5
8. Water + PGP(12:0/12:0) => PG(12:0/12:0) + Phosphate; enzyme: Phosphatidylglycerophosphatase GEP4, mitochondrial (GEP4); EC 3.1.3.27
9. PG(12:0/12:0) + CDP-DG(15:1(11Z)/27:1(11Z)) => Cytidine monophosphate + Hydrogen Ion + CL(12:0/12:0/15:1(11Z)/27:1(11Z)); enzyme: Cardiolipin synthase (CMP-forming) (CRD1); EC 2.7.8.41
10. CL(12:0/12:0/15:1(11Z)/27:1(11Z)) => CL(12:0/12:0/15:1(11Z)/27:1(11Z)) (the change is not specified)
11. CL(12:0/12:0/15:1(11Z)/27:1(11Z)) => 1-MLCL(0:0/16:0/16:0/16:0); enzyme: lipase Cldp1 (CENPK1137D_3078)
12. 1-MLCL(0:0/16:0/16:0/16:0) => 2-MLCL(16:0/16:0/16:0/0:0)
13. 2-MLCL(16:0/16:0/16:0/0:0) => 2-MLCL(16:0/16:0/16:0/0:0) (the change is not specified)
14. 2-MLCL(16:0/16:0/16:0/0:0) => CL(12:0/12:0/15:1(11Z)/27:1(11Z)); enzyme: transacylase Taz1p (CENPK1137D_1833)